PWY-8187 in an organism or community that the file does not name
Subsystem of ecoli_k12 (kshitijtandon/fisabio-gapseq-workshop), a genome-scale metabolic model of an organism or community that the file does not name. It holds 10 reactions and 6 genes.

1. L-Arginine iminohydrolase, EC 3.5.3.6
   H2O + L-Arginine → NH3 + Citrulline  (cytosol)

2. Carbamoyl-phosphate:L-ornithine carbamoyltransferase, EC 2.1.3.3
   Carbamoylphosphate + Ornithine ⇌ Phosphate + H+ + Citrulline  (cytosol)
   Genes: NP_414807.1 or NP_418675.1

3. L-Ornithine:2-oxo-acid aminotransferase, EC 2.6.1.13
   2-Oxoglutarate + Ornithine ⇌ L-Glutamate + L-Glutamate5-semialdehyde  (cytosol)
   Genes: NP_415818.1 or NP_417544.5

4. L-glutamate 5-semialdehyde dehydratase (spontaneous)
   L-Glutamate5-semialdehyde → H2O + H+ + 1-Pyrroline-5-carboxylate  (cytosol)

5. L-Proline:NAD+ 5-oxidoreductase, EC 1.5.1.2
   2 H+ + NADH + 1-Pyrroline-5-carboxylate → NAD + L-Proline  (cytosol)
   Genes: NP_414920.1

6. proline oxidase, EC 1.5.5.2
   L-Proline + Ubiquinone-8 → H+ + 1-Pyrroline-5-carboxylate + Ubiquinol-8  (cytosol)
   Genes: NP_414920.1 or NP_415534.1

7. L-Proline:NADP+ 5-oxidoreductase, EC 1.5.1.2
   2 H+ + NADPH + 1-Pyrroline-5-carboxylate → NADP + L-Proline  (cytosol)
   Genes: NP_414920.1

8. L-ornithine:2-oxoglutarate aminotransferase, EC 2.6.1.13
   2-Oxoglutarate + Ornithine → H2O + H+ + L-Glutamate + 3,4-Dihydro-2H-Pyrrole-2-carboxylate  (cytosol)
   Genes: NP_415818.1 or NP_417544.5

9. trans-4-Hydroxy-L-proline:NAD+ 5-oxidoreductase, EC 1.5.1.2
   NAD + trans-4-Hydroxy-L-proline → 2 H+ + NADH + 3-Hydroxy-L-1-pyrroline-5-carboxylate  (cytosol)
   Genes: NP_414920.1

10. trans-4-Hydroxy-L-proline:NADP+ 5-oxidoreductase, EC 1.5.1.2
   NADP + trans-4-Hydroxy-L-proline → 2 H+ + NADPH + 3-Hydroxy-L-1-pyrroline-5-carboxylate  (cytosol)
   Genes: NP_414920.1

Genes: NP_415818.1, NP_417544.5, NP_414920.1, NP_414807.1, NP_418675.1, NP_415534.1